Lactobacillus casei (jmcamza/biotech-strains-gems): Fructose and mannose metabolism
Organism: Lacticaseibacillus casei
3 reactions and 6 genes.
The model file names no subsystems; reactions are grouped by the subsystem or pathway that their identifiers have in BiGG, VMH, KEGG or MetaCyc, so a group may be only a fragment of its pathway.

- D-Fructose 1-phosphate <-> Dihydroxyacetone phosphate + D-Glyceraldehyde in the cytosol. D Fructose 1 phosphate D glyceraldehyde 3 phosphate lyase (EC 4.1.2.13), encoded by WP_087911338.1 or WP_087911383.1 or WP_087911556.1 or WP_087913051.1.
- H+ [extracellular space] + L-Rhamnose [extracellular space] -> H+ [cytosol] + L-Rhamnose [cytosol]. L-rhamnose transport via proton symport, no gene assigned.
- NAD+ + D-Sorbitol -> D-Fructose + H+ + NADH in the cytosol. D sorbitol dehydrogenase  D fructose producing (EC 1.1.1.15), encoded by WP_087913050.1 or WP_087913308.1.